One subsystem of iFF708 (Sophlechim/Modelagem-in-silico-de-plataformas-microbianas-em-escala-gen-mica), a genome-scale metabolic model of Saccharomyces cerevisiae S288C: 21 reactions and 16 genes.

1. Phosphoglucomutase-1, EC 5.4.2.2
   D-ribose 1-phosphate_C5H11O8P <-> D-ribose 5-phosphate_C5H11O8P  (cytosol)
   Genes: PGM1 [YKL127W]

2. Transketolase 1, EC 2.2.1.1
   D-xylulose 5-phosphate_C5H11O8P + D-ribose 5-phosphate_C5H11O8P <-> D-glyceraldehyde 3-phosphate_C3H7O6P + sedoheptulose 7-phosphate_C7H15O10P  (cytosol)
   Genes: TKL1 [YPR074C]

3. Transketolase 1, EC 2.2.1.1
   D-erythrose 4-phosphate_C4H9O7P + D-xylulose 5-phosphate_C5H11O8P <-> D-glyceraldehyde 3-phosphate_C3H7O6P + beta-D-fructofuranose 6-phosphate_C6H13O9P  (cytosol)
   Genes: TKL1 [YPR074C]

4. Transaldolase, EC 2.2.1.2
   D-glyceraldehyde 3-phosphate_C3H7O6P + sedoheptulose 7-phosphate_C7H15O10P <-> D-erythrose 4-phosphate_C4H9O7P + beta-D-fructofuranose 6-phosphate_C6H13O9P  (cytosol)
   Genes: TAL1 [YLR354C]

5. Putative transaldolase, EC 2.2.1.2
   D-glyceraldehyde 3-phosphate_C3H7O6P + sedoheptulose 7-phosphate_C7H15O10P <-> D-erythrose 4-phosphate_C4H9O7P + beta-D-fructofuranose 6-phosphate_C6H13O9P  (cytosol)
   Genes: NQM1 [YGR043C]

6. Transketolase 2, EC 2.2.1.1
   D-erythrose 4-phosphate_C4H9O7P + D-xylulose 5-phosphate_C5H11O8P <-> D-glyceraldehyde 3-phosphate_C3H7O6P + beta-D-fructofuranose 6-phosphate_C6H13O9P  (cytosol)
   Genes: TKL2 [YBR117C]

7. Transketolase 2, EC 2.2.1.1
   D-xylulose 5-phosphate_C5H11O8P + D-ribose 5-phosphate_C5H11O8P <-> D-glyceraldehyde 3-phosphate_C3H7O6P + sedoheptulose 7-phosphate_C7H15O10P  (cytosol)
   Genes: TKL2 [YBR117C]

8. Ribose-5-phosphate isomerase, EC 5.3.1.6
   D-ribulose 5-phosphate_C5H11O8P <-> D-ribose 5-phosphate_C5H11O8P  (cytosol)
   Genes: RKI1 [YOR095C]

9. Phosphoglucomutase-2, EC 5.4.2.2
   D-ribose 1-phosphate_C5H11O8P <-> D-ribose 5-phosphate_C5H11O8P  (cytosol)
   Genes: PGM2 [YMR105C]

10. Phosphoglucomutase-1, EC 5.4.2.2
   D-glucose 1-phosphate_C6H13O9P <-> alpha-D-glucose 6-phosphate_C6H13O9P  (cytosol)
   Genes: PGM1 [YKL127W]

11. Glucose-6-phosphate 1-dehydrogenase, EC 1.1.1.49
   NADP(+)_C21H28N7O17P3 + alpha-D-glucose 6-phosphate_C6H13O9P <-> NADPH_C21H30N7O17P3 + 6-O-phosphono-D-glucono-1,5-lactone_C6H11O9P  (cytosol)
   Genes: ZWF1 [YNL241C]

12. Probable 6-phosphogluconolactonase 2, EC 3.1.1.31
   6-O-phosphono-D-glucono-1,5-lactone_C6H11O9P -> 6-phospho-D-gluconate_C6H13O10P  (cytosol)
   Genes: SOL2 [YCR073W-A]

13. 6-phosphogluconate dehydrogenase, decarboxylating 1, EC 1.1.1.44
   NADP(+)_C21H28N7O17P3 + 6-phospho-D-gluconate_C6H13O10P -> NADPH_C21H30N7O17P3 + D-ribulose 5-phosphate_C5H11O8P + CO2_CO2  (cytosol)
   Genes: GND1 [YHR183W]

14. Ribulose-phosphate 3-epimerase, EC 5.1.3.1
   D-ribulose 5-phosphate_C5H11O8P <-> D-xylulose 5-phosphate_C5H11O8P  (cytosol)
   Genes: RPE1 [YJL121C]

15. 6-phosphogluconate dehydrogenase, decarboxylating 2, EC 1.1.1.44
   NADP(+)_C21H28N7O17P3 + 6-phospho-D-gluconate_C6H13O10P -> NADPH_C21H30N7O17P3 + D-ribulose 5-phosphate_C5H11O8P + CO2_CO2  (cytosol)
   Genes: GND2 [YGR256W]

16. Probable 6-phosphogluconolactonase 1, EC 3.1.1.31
   6-O-phosphono-D-glucono-1,5-lactone_C6H11O9P -> 6-phospho-D-gluconate_C6H13O10P  (cytosol)
   Genes: SOL1 [YNR034W]

17. Probable 6-phosphogluconolactonase 4, EC 3.1.1.31
   6-O-phosphono-D-glucono-1,5-lactone_C6H11O9P -> 6-phospho-D-gluconate_C6H13O10P  (cytosol)
   Genes: SOL4 [YGR248W]

18. Probable 6-phosphogluconolactonase 3, EC 3.1.1.31
   6-O-phosphono-D-glucono-1,5-lactone_C6H11O9P -> 6-phospho-D-gluconate_C6H13O10P  (cytosol)
   Genes: SOL3 [YHR163W]

19. Phosphoglucomutase-2, EC 5.4.2.2
   D-glucose 1-phosphate_C6H13O9P <-> alpha-D-glucose 6-phosphate_C6H13O9P  (cytosol)
   Genes: PGM2 [YMR105C]

20. Probable ribokinase, EC 2.7.1.15
   ATP_C10H16N5O13P3 + deoxyribose_C5H10O4 -> 2-deoxy-D-ribose 5-phosphate_C5H11O7P + ADP_C10H15N5O10P2  (cytosol)
   Genes: RBK1 [YCR036W]

21. Probable ribokinase, EC 2.7.1.15
   ATP_C10H16N5O13P3 + D-ribose_C5H10O5 -> D-ribose 5-phosphate_C5H11O8P + ADP_C10H15N5O10P2  (cytosol)
   Genes: RBK1 [YCR036W]

Genes: TKL1, TAL1, SOL2, SOL1, SOL4, SOL3, NQM1, PGM1, TKL2, ZWF1, RBK1, RKI1, GND1, GND2, RPE1, PGM2

Subsystem: Pentose phosphate pathway